# Glutathione metabolism - Shewanella baltica OS117
KEGG pathway sbs00480
Organism: Shewanella baltica OS117 (Prokaryotes > Bacteria > other Gammaproteobacteria > Shewanella)
Derived from the reference map by orthology, which does not show that the pathway is active here.
Class: Metabolism > Metabolism of other amino acids

## Glutathione biosynthesis, glutamate => glutathione (module M00118, complete in this genome)
(1) L-Glutamate => gamma-L-Glutamyl-L-cysteine. ATP + L-Glutamate + L-Cysteine <=> ADP + Orthophosphate + gamma-L-Glutamyl-L-cysteine (R00894, EC 6.3.2.2). Catalysed by glutamate---cysteine ligase: Sbal117_1134.
(2) gamma-L-Glutamyl-L-cysteine => Glutathione. ATP + gamma-L-Glutamyl-L-cysteine + Glycine <=> ADP + Orthophosphate + Glutathione (R00497, EC 6.3.2.3). Catalysed by glutathione synthase: Sbal117_3668.

## Further reactions
5-Oxoproline => L-Glutamate. ATP + 5-Oxoproline + 2 H2O <=> ADP + Orthophosphate + L-Glutamate (R00251, EC 3.5.2.9). Catalysed by 5-oxoprolinase (ATP-hydrolysing) subunit C: Sbal117_0011.
NADPH + Glutathione disulfide => NADP+ + Glutathione. 2 Glutathione + NADP+ <=> Glutathione disulfide + NADPH + H+ (R00115, EC 1.8.1.7). Catalysed by glutathione reductase (NADPH): Sbal117_0121.
Glutathione => Glutathione disulfide. Hydrogen peroxide + 2 Glutathione <=> Glutathione disulfide + 2 H2O (R00274, EC 1.11.1.9). Catalysed by glutathione peroxidase: Sbal117_1492, Sbal117_3162.
Glutathione => Cys-Gly + L-Glutamate. Glutathione + H2O <=> Cys-Gly + L-Glutamate (R00494, EC 3.4.19.13). Catalysed by gamma-glutamyltranspeptidase / glutathione hydrolase: Sbal117_0741, Sbal117_2757.
Cys-Gly => Glycine + L-Cysteine. Cys-Gly + H2O <=> L-Cysteine + Glycine (R00899, EC 3.4.11.1, 3.4.11.2, 3.4.11.23, 3.4.13.-). Catalysed by leucyl aminopeptidase: Sbal117_0946, Sbal117_1040, Sbal117_3249; aminopeptidase N: Sbal117_0979, Sbal117_2582; dipeptidase D: Sbal117_1039; PepB aminopeptidase: Sbal117_3631.
Glutathione + L-Amino acid => (5-L-Glutamyl)-L-amino acid + Cys-Gly. Glutathione + L-Amino acid <=> Cys-Gly + (5-L-Glutamyl)-L-amino acid (R01262, EC 2.3.2.2). Catalysed by gamma-glutamyltranspeptidase / glutathione hydrolase: Sbal117_0741, Sbal117_2757.
RX + Glutathione => R-S-Glutathione. RX + Glutathione <=> Halide + R-S-Glutathione (R03522, EC 2.5.1.18). Catalysed by glutathione S-transferase: Sbal117_0006, Sbal117_0126, Sbal117_0371, Sbal117_0734, Sbal117_0820, Sbal117_2511.
R-S-Glutathione => R-S-Cysteinylglycine + L-Glutamate. R-S-Glutathione + H2O <=> R-S-Cysteinylglycine + L-Glutamate (R03916, EC 2.3.2.2). Catalysed by gamma-glutamyltranspeptidase / glutathione hydrolase: Sbal117_0741, Sbal117_2757.
R-S-Cysteinylglycine => S-Substituted L-cysteine + Glycine. R-S-Cysteinylglycine + H2O <=> S-Substituted L-cysteine + Glycine (R04951, EC 3.4.11.1, 3.4.11.2, 3.4.11.23, 3.4.13.-). Catalysed by leucyl aminopeptidase: Sbal117_0946, Sbal117_1040, Sbal117_3249; aminopeptidase N: Sbal117_0979, Sbal117_2582; dipeptidase D: Sbal117_1039; PepB aminopeptidase: Sbal117_3631.
Glutathione => Glutathione disulfide. 2 Glutathione + ROOH <=> Glutathione disulfide + H2O + ROH (R12578, EC 1.11.1.27). Catalysed by glutaredoxin/glutathione-dependent peroxiredoxin: Sbal117_0176.
NADP+ => NADPH. Isocitrate + NADP+ <=> 2-Oxoglutarate + CO2 + NADPH + H+ (R00267, EC 1.1.1.42). Catalysed by isocitrate dehydrogenase: Sbal117_2611.
NADP+ => NADPH. 6-Phospho-D-gluconate + NADP+ <=> D-Ribulose 5-phosphate + CO2 + NADPH + H+ (R01528, EC 1.1.1.44). Catalysed by 6-phosphogluconate dehydrogenase: Sbal117_2964.
NADP+ => NADPH. beta-D-Glucose 6-phosphate + NADP+ <=> D-Glucono-1,5-lactone 6-phosphate + NADPH + H+ (R02736, EC 1.1.1.363, 1.1.1.49). Catalysed by glucose-6-phosphate 1-dehydrogenase: Sbal117_2364.
L-Ornithine => Putrescine. L-Ornithine <=> Putrescine + CO2 (R00670, EC 4.1.1.17). Catalysed by ornithine decarboxylase: Sbal117_4012, Sbal117_4241.
Putrescine => Spermidine. S-Adenosylmethioninamine + Putrescine <=> 5'-Methylthioadenosine + Spermidine (R01920, EC 2.5.1.16). Catalysed by spermidine synthase: Sbal117_3590.
Cadaverine => Aminopropylcadaverine. S-Adenosylmethioninamine + Cadaverine <=> 5'-Methylthioadenosine + Aminopropylcadaverine (R08359, EC 2.5.1.16). Catalysed by spermidine synthase: Sbal117_3590.

## Compounds on the reference map, across all species
NADPH; NADP+; Acetyl-CoA; L-Glutamate; Glycine; Glutathione; Ascorbate; L-Ornithine; L-Cysteine; Glutathione disulfide; Putrescine; L-Amino acid; Spermidine; gamma-L-Glutamyl-L-cysteine; Spermine; RX; Cys-Gly; Cadaverine; 5-Oxoproline; Trypanothione; R-S-Glutathione; Trypanothione disulfide; Bis-gamma-glutamylcystine; (5-L-Glutamyl)-L-amino acid; Dehydroascorbate; S-Substituted L-cysteine; S-Substituted N-acetyl-L-cysteine; R-S-Cysteinylglycine; Glutathionylspermidine; Glutathionylspermine; Bis(glutathionyl)spermine; Bis(glutathionyl)spermine disulfide; Aminopropylcadaverine; Glutathionylaminopropylcadaverine; Homotrypanothione; Homotrypanothione disulfide; Tryparedoxin; Tryparedoxin disulfide

## Modules complete in this genome
Glutathione biosynthesis, glutamate => glutathione (M00118)

## Related pathways
Arginine biosynthesis; Alanine, aspartate and glutamate metabolism; Cysteine and methionine metabolism; Taurine and hypotaurine metabolism; Cyanoamino acid metabolism
